One subsystem of AGORA2 Staphylococcus aureus M0200, a genome-scale metabolic model of Staphylococcus aureus M0200, version 2.01: 6 reactions and 5 genes.

- Dimethylallyl diphosphate + Isopentenyl diphosphate → Geranyl diphosphate + Diphosphate in the cytosol. Dimethylallyltranstransferase (EC 2.5.1.1), encoded by unknown genes and UGC_RS15225. Rhea 22411; KEGG R01658; MetaNetX MNXR97512.
- Geranyl diphosphate + Isopentenyl diphosphate → Farnesyl diphosphate + Diphosphate in the cytosol. Geranyltranstransferase (EC 2.5.1.10), encoded by UGC_RS15225 and unknown genes. Rhea 19364; KEGG R02003; MetaNetX MNXR99634.
- 2 Farnesyl diphosphate → Dehydrosqualene + 2 Diphosphate in the cytosol. farnesyl-diphosphate:farnesyl-diphosphate farnesyltransferase (4,4-diapophytoene forming), encoded by UGC_RS06670. MetaNetX MNXR67183.
- Farnesyl diphosphate + Isopentenyl diphosphate → 2-trans,6-trans,10-trans-geranylgeranyl diphosphate(3-) + Diphosphate in the cytosol. Farnesyltranstransferase (EC 2.5.1.29), encoded by UGC_RS14680 or UGC_RS14690. MetaNetX MNXR55435.
- Farnesyl diphosphate + Isopentenyl diphosphate → Diphosphate + trans,trans,cis-Geranylgeranyl diphosphate in the cytosol. Farnesyltranstransferase (Trans, Trans, Cis-Geranylgeranyl Diphosphate-Generating) (EC 2.5.1.-), encoded by UGC_RS13655. MetaNetX MNXR99666.
- CoA + (R)-mevalonate + 2 NADP+ ⇌ 2 H+ + Hydroxymethylglutaryl-CoA + 2 NADPH in the cytosol. (R)-Mevalonate:NADP+ Oxidoreductase (Coa Acylating) (EC 1.1.1.34), no gene assigned. MetaNetX MNXR2981.

Genes: UGC_RS15225, UGC_RS06670, UGC_RS14680, UGC_RS14690, UGC_RS13655

Subsystem: Cholesterol metabolism